EMBL GEMs Staphylococcus succinus 14BME20: Fatty Acid Metabolism
Organism: Staphylococcus succinus 14BME20
5 reactions.
The model file names no subsystems; reactions are grouped by the subsystem or pathway that their identifiers have in BiGG, VMH, KEGG or MetaCyc, so a group may be only a fragment of its pathway.

1. Fatty acid oxidation (tetradecanoate) (FAO1)
   ATP + 7 CoA + 6 FAD + 6 H2O + 6 NAD+ + Tetradecanoate (n-C14:0) => 7 Acetyl-CoA + AMP + 6 FADH2 + 6 H+ + 6 NADH + Diphosphate  (cytosol)

2. FAO10
   ATP + 9 CoA + 7 FAD + 8 H2O + 8 NAD+ + Octadecenoate (n-C18:1) => 9 Acetyl-CoA + AMP + 7 FADH2 + 8 H+ + 8 NADH + Diphosphate  (cytosol)

3. FAO11
   ATP + 8 CoA + 6 FAD + 7 H2O + Hexadecenoate (n-C16:1) + 7 NAD+ => 8 Acetyl-CoA + AMP + 6 FADH2 + 7 H+ + 7 NADH + Diphosphate  (cytosol)

4. Fatty acid oxidation (octadecanoate) (FAO3)
   ATP + 9 CoA + 8 FAD + 8 H2O + 8 NAD+ + Octadecanoate (n-C18:0) => 9 Acetyl-CoA + AMP + 8 FADH2 + 8 H+ + 8 NADH + Diphosphate  (cytosol)

5. PLIPA1E160, EC 3.1.1.32
   H2O + Phosphatidylethanolamine (dihexadecanoyl, n-C16:0) => 2-Acyl-sn-glycero-3-phosphoethanolamine (n-C16:0) + H+ + Hexadecanoate (n-C16:0)  (cytosol)